AGORA 1.03 Clostridium symbiosum ATCC 14940: Inositol phosphate metabolism
Organism: Clostridium symbiosum ATCC 14940
3 reactions and 5 genes.

1. 2-Deoxy-5-Keto-D-gluconate kinase (D5KGK), EC 2.7.1.92
   ATP + 2-deoxy-5-keto-D-gluconic acid => ADP + 6-phosphonato-5-dehydro-2-deoxy-D-gluconate(3-) + H+  (cytosol)
   Genes: (g.215864.CDS.2031 or g.215864.CDS.4711) and unknown gene

2. 2-Deoxy-5-keto-D-gluconate 6-phosphate aldolase (D5KGPA), EC 4.1.2.29
   6-phosphonato-5-dehydro-2-deoxy-D-gluconate(3-) => Dihydroxyacetone phosphate + 3-oxopropanoate  (cytosol)
   Genes: g.215864.CDS.2159

3. inositol 2 dehydrogenase (INS2D), EC 1.1.1.18
   myo-inositol + NAD+ => 2-Inosose + H+ + NADH  (cytosol)
   Genes: g.215864.CDS.2719 or g.215864.CDS.2853